Pathway: Fatty acid degradation - Sulfitobacter sp. PM12
KEGG pathway sulp00071
Organism: Sulfitobacter sp. PM12 (Prokaryotes > Bacteria > Alphaproteobacteria > Sulfitobacter)
The steps and any description are KEGG's general ones. This genome's genes are matched to them by orthology.
Only part of this genome's gene assignments is listed here.
Class: Metabolism > Lipid metabolism

## beta-Oxidation (module M00087, complete in this genome)
1. Palmitoyl-CoA => trans-Hexadec-2-enoyl-CoA. Palmitoyl-CoA + FAD <=> trans-Hexadec-2-enoyl-CoA + FADH2 (R01279, EC 1.3.8.7). Catalysed by acyl-CoA dehydrogenase: AADW22_14925.
2. trans-Hexadec-2-enoyl-CoA <=> (S)-3-Hydroxyhexadecanoyl-CoA. Reaction R04738.
3. (S)-3-Hydroxyhexadecanoyl-CoA <=> 3-Oxopalmitoyl-CoA. Reaction R04737.
4. 3-Oxopalmitoyl-CoA <=> Tetradecanoyl-CoA + Acetyl-CoA. Tetradecanoyl-CoA + Acetyl-CoA <=> CoA + 3-Oxopalmitoyl-CoA (R03991, EC 2.3.1.16). Catalysed by acetyl-CoA acyltransferase: AADW22_16505, AADW22_18345.
5. Tetradecanoyl-CoA => trans-Tetradec-2-enoyl-CoA. Tetradecanoyl-CoA + FAD <=> trans-Tetradec-2-enoyl-CoA + FADH2 (R03990, EC 1.3.8.7). Catalysed by acyl-CoA dehydrogenase: AADW22_14925.
6. trans-Tetradec-2-enoyl-CoA <=> (S)-3-Hydroxytetradecanoyl-CoA. Reaction R04740.
7. (S)-3-Hydroxytetradecanoyl-CoA <=> 3-Oxotetradecanoyl-CoA. Reaction R04739.
8. 3-Oxotetradecanoyl-CoA <=> Lauroyl-CoA + Acetyl-CoA. Lauroyl-CoA + Acetyl-CoA <=> CoA + 3-Oxotetradecanoyl-CoA (R03858, EC 2.3.1.16). Catalysed by acetyl-CoA acyltransferase: AADW22_16505, AADW22_18345.
9. Lauroyl-CoA => 2-trans-Dodecenoyl-CoA. Lauroyl-CoA + FAD <=> 2-trans-Dodecenoyl-CoA + FADH2 (R03857, EC 1.3.8.7). Catalysed by acyl-CoA dehydrogenase: AADW22_14925.
10. 2-trans-Dodecenoyl-CoA <=> (S)-3-Hydroxydodecanoyl-CoA. Reaction R04170.
11. (S)-3-Hydroxydodecanoyl-CoA <=> 3-Oxododecanoyl-CoA. Reaction R04741.
12. 3-Oxododecanoyl-CoA <=> Decanoyl-CoA + Acetyl-CoA. Decanoyl-CoA + Acetyl-CoA <=> CoA + 3-Oxododecanoyl-CoA (R04742, EC 2.3.1.16). Catalysed by acetyl-CoA acyltransferase: AADW22_16505, AADW22_18345.
13. Decanoyl-CoA => trans-Dec-2-enoyl-CoA. Decanoyl-CoA + FAD <=> trans-Dec-2-enoyl-CoA + FADH2 (R04754, EC 1.3.8.7). Catalysed by acyl-CoA dehydrogenase: AADW22_14925.
14. trans-Dec-2-enoyl-CoA <=> (S)-Hydroxydecanoyl-CoA. Reaction R04744.
15. (S)-Hydroxydecanoyl-CoA <=> 3-Oxodecanoyl-CoA. Reaction R04743.
16. 3-Oxodecanoyl-CoA <=> Octanoyl-CoA + Acetyl-CoA. Octanoyl-CoA + Acetyl-CoA <=> CoA + 3-Oxodecanoyl-CoA (R03778, EC 2.3.1.16). Catalysed by acetyl-CoA acyltransferase: AADW22_16505, AADW22_18345.
17. Octanoyl-CoA => trans-Oct-2-enoyl-CoA. Octanoyl-CoA + FAD <=> trans-Oct-2-enoyl-CoA + FADH2 (R03777, EC 1.3.8.7). Catalysed by acyl-CoA dehydrogenase: AADW22_14925.
18. trans-Oct-2-enoyl-CoA <=> (S)-3-Hydroxyoctanoyl-CoA. Reaction R04746.
19. (S)-3-Hydroxyoctanoyl-CoA <=> 3-Oxooctanoyl-CoA. Reaction R04745.
20. 3-Oxooctanoyl-CoA <=> Hexanoyl-CoA + Acetyl-CoA. Hexanoyl-CoA + Acetyl-CoA <=> CoA + 3-Oxooctanoyl-CoA (R04747, EC 2.3.1.16). Catalysed by acetyl-CoA acyltransferase: AADW22_16505, AADW22_18345.
21. Hexanoyl-CoA => trans-Hex-2-enoyl-CoA. Hexanoyl-CoA + FAD <=> trans-Hex-2-enoyl-CoA + FADH2 (R04751, EC 1.3.8.7). Catalysed by acyl-CoA dehydrogenase: AADW22_14925.
22. trans-Hex-2-enoyl-CoA <=> (S)-Hydroxyhexanoyl-CoA. Reaction R04749.
23. (S)-Hydroxyhexanoyl-CoA <=> 3-Oxohexanoyl-CoA. Reaction R04748.
24. 3-Oxohexanoyl-CoA <=> Butanoyl-CoA + Acetyl-CoA. Acetyl-CoA + Butanoyl-CoA <=> CoA + 3-Oxohexanoyl-CoA (R01177, EC 2.3.1.16, 2.3.1.9). Catalysed by acetyl-CoA C-acetyltransferase: AADW22_17970; acetyl-CoA acyltransferase: AADW22_16505, AADW22_18345.
25. Butanoyl-CoA => Crotonoyl-CoA. Butanoyl-CoA + FAD <=> FADH2 + Crotonoyl-CoA (R01175, EC 1.3.8.7). Catalysed by acyl-CoA dehydrogenase: AADW22_14925.
26. Crotonoyl-CoA <=> (S)-3-Hydroxybutanoyl-CoA. Reaction R03026.
27. (S)-3-Hydroxybutanoyl-CoA <=> Acetoacetyl-CoA. Reaction R01975.
28. Acetoacetyl-CoA <=> Acetyl-CoA. 2 Acetyl-CoA <=> CoA + Acetoacetyl-CoA (R00238, EC 2.3.1.16, 2.3.1.9). Catalysed by acetyl-CoA C-acetyltransferase: AADW22_17970; acetyl-CoA acyltransferase: AADW22_16505, AADW22_18345.

## Further reactions
* Primary alcohol <=> Aldehyde. Primary alcohol + NAD+ <=> Aldehyde + NADH + H+ (R00623, EC 1.1.1.1). Catalysed by alcohol dehydrogenase: AADW22_15040.
* Aldehyde <=> Fatty acid. Aldehyde + NAD+ + H2O <=> Fatty acid + NADH + H+ (R00631, EC 1.2.1.3). Catalysed by aldehyde dehydrogenase (NAD+): AADW22_00605.

## Modules complete in this genome
* beta-Oxidation (M00087)
